Biosynthesis of amino acids - Listeria monocytogenes 08-5923 (serotype 1/2a)
KEGG pathway lmy01230
Organism: Listeria monocytogenes 08-5923 (serotype 1/2a) (Prokaryotes > Bacteria > Bacilli > Listeria)
Derived from the reference map by orthology, which does not show that the pathway is active here.
Class: Pathway map

This map presents a modular architecture of the biosynthesis pathways of twenty amino acids, which may be viewed as consisting of the core part and its extensions. The core part is the KEGG module for conversion of three-carbon compounds from glyceraldehyde-3P to pyruvate, together with the pathways around serine and glycine. This KEGG module is the most conserved one in the KEGG MODULE database and is found in almost all the completely sequenced genomes. The extensions are the pathways containing the reaction modules RM001, RM033, RM032, and RM002 for biosynthesis of branched-chain amino acids (left) and basic amino acids (bottom), and the pathways for biosynthesis of histidine and aromatic amino acids (top right). It is interesting to note that the so-called essential amino acids that cannot be synthesized in human and other organisms generally appear in these extensions. Furthermore, the bottom extension of basic amino acids appears to be most divergent containing multiple pathways for lysine biosynthesis and multiple gene sets for arginine biosynthesis.

Valine/isoleucine biosynthesis, pyruvate => valine / 2-oxobutanoate => isoleucine (module M00019, complete in this genome):
(1) Pyruvate => (S)-2-Acetolactate. (S)-2-Acetolactate + CO2 <=> 2 Pyruvate (R00226, EC 2.2.1.6). Catalysed by acetolactate synthase I/II/III large subunit: ilvB (LM5923_2136), alsS (LM5923_2159); acetolactate synthase I/III small subunit: ilvN (LM5923_2137).
(2) (S)-2-Acetolactate <=> 3-Hydroxy-3-methyl-2-oxobutanoic acid (R05071, EC 1.1.1.86). Catalysed by ketol-acid reductoisomerase: ilvC (LM5923_2139).
(3) 3-Hydroxy-3-methyl-2-oxobutanoic acid => (R)-2,3-Dihydroxy-3-methylbutanoate. (R)-2,3-Dihydroxy-3-methylbutanoate + NADP+ <=> 3-Hydroxy-3-methyl-2-oxobutanoic acid + NADPH + H+ (R04440, EC 1.1.1.86). Catalysed by ketol-acid reductoisomerase: ilvC.
* Alternative to steps 2-3: (S)-2-Acetolactate => (R)-2,3-Dihydroxy-3-methylbutanoate. (R)-2,3-Dihydroxy-3-methylbutanoate + NADP+ <=> (S)-2-Acetolactate + NADPH + H+ (R04439, EC 1.1.1.86). Catalysed by ketol-acid reductoisomerase: ilvC.
(4) (R)-2,3-Dihydroxy-3-methylbutanoate => 3-Methyl-2-oxobutanoic acid. (R)-2,3-Dihydroxy-3-methylbutanoate <=> 3-Methyl-2-oxobutanoic acid + H2O (R04441, EC 4.2.1.9). Catalysed by dihydroxy-acid dehydratase: ilvD (LM5923_2135).
(5) 3-Methyl-2-oxobutanoic acid <=> L-Valine. L-Valine + 2-Oxoglutarate <=> 3-Methyl-2-oxobutanoic acid + L-Glutamate (R01214, EC 2.6.1.42). Catalysed by branched-chain amino acid aminotransferase: LM5923_1014.
(6) New starting compound: 2-Oxobutanoate => (S)-2-Aceto-2-hydroxybutanoate. Pyruvate + 2-Oxobutanoate <=> (S)-2-Aceto-2-hydroxybutanoate + CO2 (R08648, EC 2.2.1.6). Catalysed by acetolactate synthase I/II/III large subunit: ilvB, alsS; acetolactate synthase I/III small subunit: ilvN.
(7) (S)-2-Aceto-2-hydroxybutanoate <=> (R)-3-Hydroxy-3-methyl-2-oxopentanoate (R05069, EC 1.1.1.86). Catalysed by ketol-acid reductoisomerase: ilvC.
(8) (R)-3-Hydroxy-3-methyl-2-oxopentanoate => (R)-2,3-Dihydroxy-3-methylpentanoate. (R)-2,3-Dihydroxy-3-methylpentanoate + NADP+ <=> (R)-3-Hydroxy-3-methyl-2-oxopentanoate + NADPH + H+ (R05068, EC 1.1.1.86). Catalysed by ketol-acid reductoisomerase: ilvC.
(9) (R)-2,3-Dihydroxy-3-methylpentanoate => (S)-3-Methyl-2-oxopentanoic acid. (R)-2,3-Dihydroxy-3-methylpentanoate <=> (S)-3-Methyl-2-oxopentanoic acid + H2O (R05070, EC 4.2.1.9). Catalysed by dihydroxy-acid dehydratase: ilvD.
(10) (S)-3-Methyl-2-oxopentanoic acid <=> L-Isoleucine. L-Isoleucine + 2-Oxoglutarate <=> (S)-3-Methyl-2-oxopentanoic acid + L-Glutamate (R02199, EC 2.6.1.42). Catalysed by branched-chain amino acid aminotransferase: LM5923_1014.

Lysine biosynthesis, acetyl-DAP pathway, aspartate => lysine (module M00525, complete in this genome):
(1) L-Aspartate => 4-Phospho-L-aspartate. ATP + L-Aspartate <=> ADP + 4-Phospho-L-aspartate (R00480, EC 2.7.2.4). Catalysed by aspartate kinase: LM5923_1261, LM5923_1529, LM5923_2523.
(2) 4-Phospho-L-aspartate => L-Aspartate 4-semialdehyde. L-Aspartate 4-semialdehyde + Orthophosphate + NADP+ <=> 4-Phospho-L-aspartate + NADPH + H+ (R02291, EC 1.2.1.11). Catalysed by aspartate-semialdehyde dehydrogenase: LM5923_1530.
(3) L-Aspartate 4-semialdehyde => (2S,4S)-4-Hydroxy-2,3,4,5-tetrahydrodipicolinate. L-Aspartate 4-semialdehyde + Pyruvate <=> (2S,4S)-4-Hydroxy-2,3,4,5-tetrahydrodipicolinate + H2O (R10147, EC 4.3.3.7). Catalysed by 4-hydroxy-tetrahydrodipicolinate synthase: dapA (LM5923_1528).
(4) (2S,4S)-4-Hydroxy-2,3,4,5-tetrahydrodipicolinate => 2,3,4,5-Tetrahydrodipicolinate. 2,3,4,5-Tetrahydrodipicolinate + NAD+ + H2O <=> (2S,4S)-4-Hydroxy-2,3,4,5-tetrahydrodipicolinate + NADH + H+ (R04198, EC 1.17.1.8). Catalysed by 4-hydroxy-tetrahydrodipicolinate reductase: dapB (LM5923_2059). Alternatively: 2,3,4,5-Tetrahydrodipicolinate + NADP+ + H2O <=> (2S,4S)-4-Hydroxy-2,3,4,5-tetrahydrodipicolinate + NADPH + H+ (R04199, EC 1.17.1.8). Catalysed by 4-hydroxy-tetrahydrodipicolinate reductase: dapB.
(5) 2,3,4,5-Tetrahydrodipicolinate => N-Acetyl-L-2-amino-6-oxopimelate. 2,3,4,5-Tetrahydrodipicolinate + Acetyl-CoA + H2O <=> N-Acetyl-L-2-amino-6-oxopimelate + CoA (R04364, EC 2.3.1.89). Catalysed by tetrahydrodipicolinate N-acetyltransferase: LM5923_1047.
(6) N-Acetyl-L-2-amino-6-oxopimelate => N6-Acetyl-LL-2,6-diaminoheptanedioate. N6-Acetyl-LL-2,6-diaminoheptanedioate + 2-Oxoglutarate <=> N-Acetyl-L-2-amino-6-oxopimelate + L-Glutamate (R04467, EC 2.6.1.-). Catalysed by aminotransferase: LM5923_1042.
(7) N6-Acetyl-LL-2,6-diaminoheptanedioate => LL-2,6-Diaminoheptanedioate. N6-Acetyl-LL-2,6-diaminoheptanedioate + H2O <=> Acetate + LL-2,6-Diaminoheptanedioate (R02733, EC 3.5.1.47). Catalysed by N-acetyldiaminopimelate deacetylase: LM5923_1048.
(8) LL-2,6-Diaminoheptanedioate <=> meso-2,6-Diaminoheptanedioate (R02735, EC 5.1.1.7). Catalysed by diaminopimelate epimerase: dapF (LM5923_2171).
(9) meso-2,6-Diaminoheptanedioate => L-Lysine. meso-2,6-Diaminoheptanedioate <=> L-Lysine + CO2 (R00451, EC 4.1.1.20). Catalysed by diaminopimelate decarboxylase: lysA (LM5923_2104).

Methionine biosynthesis, aspartate => homoserine => methionine (module M00017, complete in this genome):
(1) L-Aspartate => 4-Phospho-L-aspartate. Reaction R00480 (LM5923_1261, LM5923_1529, LM5923_2523), as in step 1 of module M00525.
(2) 4-Phospho-L-aspartate => L-Aspartate 4-semialdehyde. Reaction R02291 (LM5923_1530), as in step 2 of module M00525.
(3) L-Aspartate 4-semialdehyde => L-Homoserine. L-Homoserine + NAD+ <=> L-Aspartate 4-semialdehyde + NADH + H+ (R01773, EC 1.1.1.3). Catalysed by homoserine dehydrogenase: hom (LM5923_2691). Alternatively: L-Homoserine + NADP+ <=> L-Aspartate 4-semialdehyde + NADPH + H+ (R01775, EC 1.1.1.3). Catalysed by homoserine dehydrogenase: hom.
(4) L-Homoserine => O-Succinyl-L-homoserine. Succinyl-CoA + L-Homoserine <=> CoA + O-Succinyl-L-homoserine (R01777, EC 2.3.1.46). Catalysed by homoserine O-acetyltransferase/O-succinyltransferase: metX (LM5923_0621).
(5) O-Succinyl-L-homoserine => L-Cystathionine. O-Succinyl-L-homoserine + L-Cysteine <=> L-Cystathionine + Succinate (R03260, EC 2.5.1.48). Catalysed by cystathionine gamma-synthase: LM5923_1779.
(6) From the product of step 3: L-Homoserine => O-Phospho-L-homoserine. ATP + L-Homoserine <=> ADP + O-Phospho-L-homoserine (R01771, EC 2.7.1.39). Catalysed by homoserine kinase: thrB (LM5923_2689).
(7) O-Phospho-L-homoserine => L-Cystathionine. Reaction R13363. No gene is listed for this step.
(8) L-Cystathionine => L-Homocysteine. L-Cystathionine + H2O <=> L-Homocysteine + Ammonia + Pyruvate (R01286, EC 4.4.1.13). Catalysed by cysteine-S-conjugate beta-lyase: LM5923_1778; cysteine-S-conjugate beta-lyase: LM5923_2519.
(9) L-Homocysteine => L-Methionine. 5-Methyltetrahydrofolate + L-Homocysteine <=> Tetrahydrofolate + L-Methionine (R00946, EC 2.1.1.13). Catalysed by methionine synthase / methylenetetrahydrofolate reductase (NADH): LM5923_1777. Alternatively: 5-Methyltetrahydropteroyltri-L-glutamate + L-Homocysteine <=> Tetrahydropteroyltri-L-glutamate + L-Methionine (R04405, EC 2.1.1.14). Catalysed by 5-methyltetrahydropteroyltriglutamate--homocysteine methyltransferase: LM5923_1780.

Histidine biosynthesis, PRPP => histidine (module M00026, complete in this genome):
(1) 5-Phospho-alpha-D-ribose 1-diphosphate => 1-(5-Phospho-D-ribosyl)-ATP. 1-(5-Phospho-D-ribosyl)-ATP + Diphosphate <=> ATP + 5-Phospho-alpha-D-ribose 1-diphosphate (R01071, EC 2.4.2.17). Catalysed by ATP phosphoribosyltransferase: hisG (LM5923_0595); ATP phosphoribosyltransferase regulatory subunit: hisZ (LM5923_0596).
(2) 1-(5-Phospho-D-ribosyl)-ATP => Phosphoribosyl-AMP. 1-(5-Phospho-D-ribosyl)-ATP + H2O <=> Phosphoribosyl-AMP + Diphosphate (R04035, EC 3.6.1.31). Catalysed by phosphoribosyl-ATP pyrophosphohydrolase: hisE (LM5923_0588).
(3) Phosphoribosyl-AMP => 5-(5-Phospho-D-ribosylaminoformimino)-1-(5-phosphoribosyl)-imidazole-4-carboxamide. Phosphoribosyl-AMP + H2O <=> 5-(5-Phospho-D-ribosylaminoformimino)-1-(5-phosphoribosyl)-imidazole-4-carboxamide (R04037, EC 3.5.4.19). Catalysed by phosphoribosyl-AMP cyclohydrolase: LM5923_0589.
(4) 5-(5-Phospho-D-ribosylaminoformimino)-1-(5-phosphoribosyl)-imidazole-4-carboxamide <=> N-(5'-Phospho-D-1'-ribulosylformimino)-5-amino-1-(5''-phospho-D-ribosyl)-4-imidazolecarboxamide (R04640, EC 5.3.1.16). Catalysed by phosphoribosylformimino-5-aminoimidazole carboxamide ribotide isomerase: hisA (LM5923_0591).
(5) N-(5'-Phospho-D-1'-ribulosylformimino)-5-amino-1-(5''-phospho-D-ribosyl)-4-imidazolecarboxamide => D-erythro-1-(Imidazol-4-yl)glycerol 3-phosphate. N-(5'-Phospho-D-1'-ribulosylformimino)-5-amino-1-(5''-phospho-D-ribosyl)-4-imidazolecarboxamide + L-Glutamine <=> D-erythro-1-(Imidazol-4-yl)glycerol 3-phosphate + 1-(5'-Phosphoribosyl)-5-amino-4-imidazolecarboxamide + L-Glutamate (R04558, EC 4.3.2.10). Catalysed by imidazole glycerol-phosphate synthase subunit HisF: hisF (LM5923_0590); imidazole glycerol-phosphate synthase subunit HisH: hisH (LM5923_0592).
(6) D-erythro-1-(Imidazol-4-yl)glycerol 3-phosphate => 3-(Imidazol-4-yl)-2-oxopropyl phosphate. D-erythro-1-(Imidazol-4-yl)glycerol 3-phosphate <=> 3-(Imidazol-4-yl)-2-oxopropyl phosphate + H2O (R03457, EC 4.2.1.19). Catalysed by imidazoleglycerol-phosphate dehydratase: hisB (LM5923_0593).
(7) 3-(Imidazol-4-yl)-2-oxopropyl phosphate => L-Histidinol phosphate. L-Histidinol phosphate + 2-Oxoglutarate <=> 3-(Imidazol-4-yl)-2-oxopropyl phosphate + L-Glutamate (R03243, EC 2.6.1.9). Catalysed by histidinol-phosphate aminotransferase: hisC (LM5923_2077).
(8) L-Histidinol phosphate => L-Histidinol. L-Histidinol phosphate + H2O <=> L-Histidinol + Orthophosphate (R03013, EC 3.1.3.15). Catalysed by histidinol-phosphatase (PHP family): hisJ (LM5923_0597).
(9) L-Histidinol => L-Histidinal. L-Histidinol + NAD+ <=> L-Histidinal + NADH + H+ (R03012, EC 1.1.1.23). Catalysed by histidinol dehydrogenase: hisD (LM5923_0594).
(10) L-Histidinal => L-Histidine. L-Histidinal + H2O + NAD+ <=> L-Histidine + NADH + H+ (R01163, EC 1.1.1.23). Catalysed by histidinol dehydrogenase: hisD.

Shikimate pathway, phosphoenolpyruvate + erythrose-4P => chorismate (module M00022, complete in this genome):
(1) Phosphoenolpyruvate + D-Erythrose 4-phosphate => 2-Dehydro-3-deoxy-D-arabino-heptonate 7-phosphate. Phosphoenolpyruvate + D-Erythrose 4-phosphate + H2O <=> 2-Dehydro-3-deoxy-D-arabino-heptonate 7-phosphate + Orthophosphate (R01826, EC 2.5.1.54). Catalysed by 3-deoxy-7-phosphoheptulonate synthase / chorismate mutase: LM5923_1699.
(2) 2-Dehydro-3-deoxy-D-arabino-heptonate 7-phosphate => 3-Dehydroquinate. 2-Dehydro-3-deoxy-D-arabino-heptonate 7-phosphate <=> 3-Dehydroquinate + Orthophosphate (R03083, EC 4.2.3.4). Catalysed by 3-dehydroquinate synthase: aroB (LM5923_2079).
(3) 3-Dehydroquinate => 3-Dehydroshikimate. 3-Dehydroquinate <=> 3-Dehydroshikimate + H2O (R03084, EC 4.2.1.10). Catalysed by 3-dehydroquinate dehydratase I: aroD (LM5923_0513).
(4) 3-Dehydroshikimate => Shikimate. Shikimate + NADP+ <=> 3-Dehydroshikimate + NADPH + H+ (R02413, EC 1.1.1.25). Catalysed by shikimate dehydrogenase: LM5923_1584.
(5) Shikimate => Shikimate 3-phosphate. ATP + Shikimate <=> ADP + Shikimate 3-phosphate (R02412, EC 2.7.1.71). Catalysed by shikimate kinase: LM5923_1900.
(6) Shikimate 3-phosphate => 5-O-(1-Carboxyvinyl)-3-phosphoshikimate. Phosphoenolpyruvate + Shikimate 3-phosphate <=> Orthophosphate + 5-O-(1-Carboxyvinyl)-3-phosphoshikimate (R03460, EC 2.5.1.19). Catalysed by 3-phosphoshikimate 1-carboxyvinyltransferase: aroA (LM5923_2075).
(7) 5-O-(1-Carboxyvinyl)-3-phosphoshikimate => Chorismate. 5-O-(1-Carboxyvinyl)-3-phosphoshikimate <=> Chorismate + Orthophosphate (R01714, EC 4.2.3.5). Catalysed by chorismate synthase: aroF (LM5923_2080).

Tryptophan biosynthesis, chorismate => tryptophan (module M00023, complete in this genome):
(1) Chorismate => Anthranilate. Chorismate + Ammonia <=> Anthranilate + Pyruvate + H2O (R00985, EC 4.1.3.27). Catalysed by anthranilate synthase component I: trpE (LM5923_1732); anthranilate synthase component II: LM5923_0110, trpG (LM5923_1731). Alternatively: Chorismate + L-Glutamine <=> Anthranilate + Pyruvate + L-Glutamate (R00986, EC 4.1.3.27). Catalysed by anthranilate synthase component I: trpE; anthranilate synthase component II: LM5923_0110, trpG.
(2) Anthranilate => N-(5-Phospho-D-ribosyl)anthranilate. N-(5-Phospho-D-ribosyl)anthranilate + Diphosphate <=> Anthranilate + 5-Phospho-alpha-D-ribose 1-diphosphate (R01073, EC 2.4.2.18). Catalysed by anthranilate phosphoribosyltransferase: trpD (LM5923_1730).
(3) N-(5-Phospho-D-ribosyl)anthranilate <=> 1-(2-Carboxyphenylamino)-1-deoxy-D-ribulose 5-phosphate (R03509, EC 5.3.1.24). Catalysed by phosphoribosylanthranilate isomerase: trpF (LM5923_1728).
(4) 1-(2-Carboxyphenylamino)-1-deoxy-D-ribulose 5-phosphate => Indoleglycerol phosphate. 1-(2-Carboxyphenylamino)-1-deoxy-D-ribulose 5-phosphate <=> Indoleglycerol phosphate + CO2 + H2O (R03508, EC 4.1.1.48). Catalysed by indole-3-glycerol phosphate synthase: trpC (LM5923_1729).
(5) Indoleglycerol phosphate => L-Tryptophan. L-Serine + Indoleglycerol phosphate <=> L-Tryptophan + D-Glyceraldehyde 3-phosphate + H2O (R02722, EC 4.2.1.20). Catalysed by tryptophan synthase alpha chain: trpA (LM5923_1726); tryptophan synthase beta chain: trpB (LM5923_1727).

Glycolysis, core module involving three-carbon compounds (module M00002, complete in this genome):
(1) Glycerone phosphate <=> D-Glyceraldehyde 3-phosphate. D-Glyceraldehyde 3-phosphate <=> Glycerone phosphate (R01015, EC 5.3.1.1). Catalysed by triosephosphate isomerase (TIM): LM5923_0380, tpi (LM5923_2601).
(2) D-Glyceraldehyde 3-phosphate <=> 3-Phospho-D-glyceroyl phosphate. D-Glyceraldehyde 3-phosphate + Orthophosphate + NAD+ <=> 3-Phospho-D-glyceroyl phosphate + NADH + H+ (R01061, EC 1.2.1.12). Catalysed by glyceraldehyde 3-phosphate dehydrogenase (phosphorylating): gap (LM5923_2603).
(3) 3-Phospho-D-glyceroyl phosphate <=> 3-Phospho-D-glycerate. ATP + 3-Phospho-D-glycerate <=> ADP + 3-Phospho-D-glyceroyl phosphate (R01512, EC 2.7.2.3). Catalysed by phosphoglycerate kinase: pgk (LM5923_2602).
(4) 3-Phospho-D-glycerate <=> 2-Phospho-D-glycerate. 2-Phospho-D-glycerate <=> 3-Phospho-D-glycerate (R01518, EC 5.4.2.11, 5.4.2.12). Catalysed by 2,3-bisphosphoglycerate-dependent phosphoglycerate mutase: LM5923_2359; 2,3-bisphosphoglycerate-independent phosphoglycerate mutase: pgm (LM5923_2600).
(5) 2-Phospho-D-glycerate <=> Phosphoenolpyruvate. 2-Phospho-D-glycerate <=> Phosphoenolpyruvate + H2O (R00658, EC 4.2.1.11). Catalysed by enolase 1/2/3: eno (LM5923_2599).
(6) Phosphoenolpyruvate => Pyruvate. ATP + Pyruvate <=> ADP + Phosphoenolpyruvate (R00200, EC 2.7.1.40). Catalysed by pyruvate kinase: pykA (LM5923_1668).

Ornithine biosynthesis, glutamate => ornithine (module M00028, complete in this genome):
(1) L-Glutamate => N-Acetyl-L-glutamate. Acetyl-CoA + L-Glutamate <=> CoA + N-Acetyl-L-glutamate (R00259, EC 2.3.1.1). Catalysed by glutamate N-acetyltransferase / amino-acid N-acetyltransferase: argJ (LM5923_1689).
(2) N-Acetyl-L-glutamate => N-Acetyl-L-glutamate 5-phosphate. ATP + N-Acetyl-L-glutamate <=> ADP + N-Acetyl-L-glutamate 5-phosphate (R02649, EC 2.7.2.8). Catalysed by acetylglutamate kinase: argB (LM5923_1688).
(3) N-Acetyl-L-glutamate 5-phosphate => N-Acetyl-L-glutamate 5-semialdehyde. N-Acetyl-L-glutamate 5-semialdehyde + Orthophosphate + NADP+ <=> N-Acetyl-L-glutamate 5-phosphate + NADPH + H+ (R03443, EC 1.2.1.38). Catalysed by N-acetyl-gamma-glutamyl-phosphate reductase: argC (LM5923_1690).
(4) N-Acetyl-L-glutamate 5-semialdehyde => N-Acetylornithine. N-Acetylornithine + 2-Oxoglutarate <=> N-Acetyl-L-glutamate 5-semialdehyde + L-Glutamate (R02283, EC 2.6.1.11). Catalysed by acetylornithine/N-succinyldiaminopimelate aminotransferase: argD (LM5923_1687).
(5) N-Acetylornithine => L-Ornithine. N-Acetylornithine + L-Glutamate <=> L-Ornithine + N-Acetyl-L-glutamate (R02282, EC 2.3.1.35). Catalysed by glutamate N-acetyltransferase / amino-acid N-acetyltransferase: argJ.

Pentose phosphate pathway, non-oxidative phase, fructose-6P => ribose-5P (module M00007, complete in this genome):
(1) D-Fructose 6-phosphate + D-Glyceraldehyde 3-phosphate <=> D-Erythrose 4-phosphate + D-Xylulose 5-phosphate (R01067, EC 2.2.1.1). Catalysed by transketolase: LM5923_0200, LM5923_0376, LM5923_1068, LM5923_1069, tkt (LM5923_1396).
(2) D-Erythrose 4-phosphate + D-Fructose 6-phosphate <=> Sedoheptulose 7-phosphate + D-Glyceraldehyde 3-phosphate. Sedoheptulose 7-phosphate + D-Glyceraldehyde 3-phosphate <=> D-Erythrose 4-phosphate + D-Fructose 6-phosphate (R08575, EC 2.2.1.2). Catalysed by transaldolase: LM5923_0116, LM5923_0377.
(3) Sedoheptulose 7-phosphate + D-Glyceraldehyde 3-phosphate <=> D-Ribose 5-phosphate + D-Xylulose 5-phosphate (R01641, EC 2.2.1.1). Catalysed by transketolase: LM5923_0200, LM5923_0376, LM5923_1068, LM5923_1069, tkt.
(4) D-Xylulose 5-phosphate <=> D-Ribulose 5-phosphate. D-Ribulose 5-phosphate <=> D-Xylulose 5-phosphate (R01529, EC 5.1.3.1). Catalysed by ribulose-phosphate 3-epimerase: LM5923_0199, LM5923_0201, LM5923_0521, LM5923_0527, LM5923_0770, LM5923_1971.
(5) D-Ribulose 5-phosphate <=> D-Ribose 5-phosphate. D-Ribose 5-phosphate <=> D-Ribulose 5-phosphate (R01056, EC 5.3.1.6). Catalysed by ribose 5-phosphate isomerase A: LM5923_1011; ribose 5-phosphate isomerase B: LM5923_0186, LM5923_0198, LM5923_0379, LM5923_0520, LM5923_0771.

Citrate cycle, first carbon oxidation, oxaloacetate => 2-oxoglutarate (module M00010, complete in this genome):
(1) Oxaloacetate + Acetyl-CoA => Citrate. Citrate + CoA <=> Acetyl-CoA + H2O + Oxaloacetate (R00351, EC 2.3.3.1, 2.3.3.5). Catalysed by citrate synthase: citZ (LM5923_1665).
(2) Citrate => Isocitrate. Citrate <=> cis-Aconitate + H2O (R01325, EC 4.2.1.3). Catalysed by aconitate hydratase: citB (LM5923_1740). Then: Isocitrate <=> cis-Aconitate + H2O (R01900, EC 4.2.1.3). Catalysed by aconitate hydratase: citB. Alternatively: Citrate <=> Isocitrate (R01324, EC 4.2.1.3). Catalysed by aconitate hydratase: citB.
(3) Isocitrate => 2-Oxoglutarate. Isocitrate + NADP+ <=> Oxalosuccinate + NADPH + H+ (R01899, EC 1.1.1.42). Catalysed by isocitrate dehydrogenase: citC (LM5923_1664). Then: Oxalosuccinate <=> 2-Oxoglutarate + CO2 (R00268, EC 1.1.1.42). Catalysed by isocitrate dehydrogenase: citC. Alternatively: Isocitrate + NADP+ <=> 2-Oxoglutarate + CO2 + NADPH + H+ (R00267, EC 1.1.1.42). Catalysed by isocitrate dehydrogenase: citC.

Proline biosynthesis, glutamate => proline (module M00015, complete in this genome):
(1) L-Glutamate => L-Glutamyl 5-phosphate. ATP + L-Glutamate <=> ADP + L-Glutamyl 5-phosphate (R00239, EC 2.7.2.11). Catalysed by glutamate 5-kinase: proB (LM5923_1351).
(2) L-Glutamyl 5-phosphate => L-Glutamate 5-semialdehyde. L-Glutamate 5-semialdehyde + Orthophosphate + NADP+ <=> L-Glutamyl 5-phosphate + NADPH + H+ (R03313, EC 1.2.1.41). Catalysed by glutamate-5-semialdehyde dehydrogenase: proA (LM5923_1350).
(3) L-Glutamate 5-semialdehyde => (S)-1-Pyrroline-5-carboxylate. L-Glutamate 5-semialdehyde <=> (S)-1-Pyrroline-5-carboxylate + H2O (R03314). Non-enzymatic.
(4) (S)-1-Pyrroline-5-carboxylate => L-Proline. L-Proline + NADP+ <=> (S)-1-Pyrroline-5-carboxylate + NADPH + H+ (R01251, EC 1.5.1.2). Catalysed by pyrroline-5-carboxylate reductase: proC (LM5923_0429), LM5923_1480.

Arginine biosynthesis, ornithine => arginine (module M00844, complete in this genome):
(1) Carbamoyl phosphate + L-Ornithine => L-Citrulline. Carbamoyl phosphate + L-Ornithine <=> Orthophosphate + L-Citrulline (R01398, EC 2.1.3.3). Catalysed by ornithine carbamoyltransferase: argF (LM5923_1686).
(2) L-Citrulline + L-Aspartate => N-(L-Arginino)succinate. ATP + L-Citrulline + L-Aspartate <=> AMP + Diphosphate + N-(L-Arginino)succinate (R01954, EC 6.3.4.5). Catalysed by argininosuccinate synthase: argG (LM5923_2243).
(3) N-(L-Arginino)succinate => L-Arginine + Fumarate. N-(L-Arginino)succinate <=> Fumarate + L-Arginine (R01086, EC 4.3.2.1). Catalysed by argininosuccinate lyase: argH (LM5923_2244).

Cysteine biosynthesis, serine => cysteine (module M00021, complete in this genome):
(1) L-Serine => O-Acetyl-L-serine. L-Serine + Acetyl-CoA <=> O-Acetyl-L-serine + CoA (R00586, EC 2.3.1.30). Catalysed by serine O-acetyltransferase: cysE (LM5923_0279).
(2) O-Acetyl-L-serine + Hydrogen sulfide => L-Cysteine. O-Acetyl-L-serine + Hydrogen sulfide <=> L-Cysteine + Acetate (R00897, EC 2.5.1.47). Catalysed by cysteine synthase: cysK (LM5923_2744).

Lysine biosynthesis, succinyl-DAP pathway, aspartate => lysine (module M00016, partly present):
(1) L-Aspartate => 4-Phospho-L-aspartate. Reaction R00480 (LM5923_1261, LM5923_1529, LM5923_2523), as in step 1 of module M00525.
(2) 4-Phospho-L-aspartate => L-Aspartate 4-semialdehyde. Reaction R02291 (LM5923_1530), as in step 2 of module M00525.
(3) L-Aspartate 4-semialdehyde => (2S,4S)-4-Hydroxy-2,3,4,5-tetrahydrodipicolinate. Reaction R10147 (dapA), as in step 3 of module M00525.
(4) (2S,4S)-4-Hydroxy-2,3,4,5-tetrahydrodipicolinate => 2,3,4,5-Tetrahydrodipicolinate. Reaction R04198 (dapB), as in step 4 of module M00525. Alternatively: Reaction R04199 (dapB), as in step 4 of module M00525.
(5) 2,3,4,5-Tetrahydrodipicolinate => N-Succinyl-2-L-amino-6-oxoheptanedioate. Reaction R04365. No gene is listed for this step.
(6) N-Succinyl-2-L-amino-6-oxoheptanedioate => N-Succinyl-LL-2,6-diaminoheptanedioate. N-Succinyl-LL-2,6-diaminoheptanedioate + 2-Oxoglutarate <=> N-Succinyl-2-L-amino-6-oxoheptanedioate + L-Glutamate (R04475, EC 2.6.1.17). Catalysed by acetylornithine/N-succinyldiaminopimelate aminotransferase: argD.
(7) N-Succinyl-LL-2,6-diaminoheptanedioate => LL-2,6-Diaminoheptanedioate. N-Succinyl-LL-2,6-diaminoheptanedioate + H2O <=> Succinate + LL-2,6-Diaminoheptanedioate (R02734, EC 3.5.1.18). Catalysed by succinyl-diaminopimelate desuccinylase: LM5923_0309, LM5923_1719.
(8) LL-2,6-Diaminoheptanedioate => meso-2,6-Diaminoheptanedioate. Reaction R02735 (dapF), as in step 8 of module M00525.
(9) meso-2,6-Diaminoheptanedioate => L-Lysine. Reaction R00451 (lysA), as in step 9 of module M00525.

Phenylalanine biosynthesis, chorismate => phenylpyruvate => phenylalanine (module M00024, partly present):
(1) Chorismate <=> Prephenate (R01715, EC 5.4.99.5). Catalysed by chorismate mutase: LM5923_2078; 3-deoxy-7-phosphoheptulonate synthase / chorismate mutase: LM5923_1699.
(2) Prephenate => Phenylpyruvate. Prephenate <=> Phenylpyruvate + H2O + CO2 (R01373, EC 4.2.1.51). Catalysed by prephenate dehydratase: LM5923_1633.
(3) Phenylpyruvate => L-Phenylalanine. L-Phenylalanine + 2-Oxoglutarate <=> Phenylpyruvate + L-Glutamate (R00694, EC 2.6.1.1, 2.6.1.9). Catalysed by aspartate aminotransferase: aspB (LM5923_2049); histidinol-phosphate aminotransferase: hisC.

Tyrosine biosynthesis, chorismate => HPP => tyrosine (module M00025, partly present):
(1) Chorismate => Prephenate. Reaction R01715 (LM5923_2078, LM5923_1699), as in step 1 of module M00024.
(2) Prephenate => 3-(4-Hydroxyphenyl)pyruvate. Prephenate + NAD+ <=> 3-(4-Hydroxyphenyl)pyruvate + CO2 + NADH + H+ (R01728, EC 1.3.1.12). Catalysed by prephenate dehydrogenase: tyrA (LM5923_2076).
(3) 3-(4-Hydroxyphenyl)pyruvate => L-Tyrosine. L-Tyrosine + 2-Oxoglutarate <=> 3-(4-Hydroxyphenyl)pyruvate + L-Glutamate (R00734, EC 2.6.1.1, 2.6.1.9). Catalysed by aspartate aminotransferase: aspB; histidinol-phosphate aminotransferase: hisC.

Isoleucine biosynthesis, pyruvate => 2-oxobutanoate (module M00535, partly present):
(1) Pyruvate => (R)-2-Methylmalate. Reaction R07399. No gene is listed for this step.
(2) (R)-2-Methylmalate => 2-Methylmaleate. (R)-2-Methylmalate <=> 2-Methylmaleate + H2O (R03896, EC 4.2.1.35). Catalysed by 3-isopropylmalate/(R)-2-methylmalate dehydratase large subunit: leuC (LM5923_2142); 3-isopropylmalate/(R)-2-methylmalate dehydratase small subunit: leuD (LM5923_2143).
(3) 2-Methylmaleate => D-erythro-3-Methylmalate. 2-Methylmaleate + H2O <=> D-erythro-3-Methylmalate (R03898, EC 4.2.1.35). Catalysed by 3-isopropylmalate/(R)-2-methylmalate dehydratase large subunit: leuC; 3-isopropylmalate/(R)-2-methylmalate dehydratase small subunit: leuD.
(4) D-erythro-3-Methylmalate => 2-Oxobutanoate. 2-Oxobutanoate + CO2 + NADH + H+ <=> D-erythro-3-Methylmalate + NAD+ (R00994, EC 1.1.1.85). Catalysed by 3-isopropylmalate dehydrogenase: leuB (LM5923_2141).

Cysteine biosynthesis, methionine => cysteine (module M00609, partly present):
(1) L-Methionine => S-Adenosyl-L-methionine. Orthophosphate + Diphosphate + S-Adenosyl-L-methionine <=> ATP + L-Methionine + H2O (R00177, EC 2.5.1.6). Catalysed by S-adenosylmethionine synthetase: metK (LM5923_1763).
(2) S-Adenosyl-L-methionine => S-Adenosyl-L-homocysteine. Reaction R10404. No gene is listed for this step.
(3) S-Adenosyl-L-homocysteine => S-Ribosyl-L-homocysteine. S-Adenosyl-L-homocysteine + H2O <=> S-Ribosyl-L-homocysteine + Adenine (R00194, EC 3.2.2.9). Catalysed by adenosylhomocysteine nucleosidase: LM5923_1590.
(4) S-Ribosyl-L-homocysteine => L-Homocysteine. S-Ribosyl-L-homocysteine <=> (S)-4,5-Dihydroxypentane-2,3-dione + L-Homocysteine (R01291, EC 4.4.1.21). Catalysed by S-ribosylhomocysteine lyase: LM5923_1379.
(5) L-Homocysteine => L-Cystathionine. Reaction R10305. No gene is listed for this step.
(6) L-Cystathionine => L-Cysteine. Reaction R01001. No gene is listed for this step.

Serine biosynthesis, glycerate-3P => serine (module M00020, partly present):
(1) 3-Phospho-D-glycerate <=> 3-Phosphonooxypyruvate. 3-Phospho-D-glycerate + NAD+ <=> 3-Phosphonooxypyruvate + NADH + H+ (R01513, EC 1.1.1.95). Catalysed by D-3-phosphoglycerate dehydrogenase / 2-oxoglutarate reductase: LM5923_0033.
(2) 3-Phosphonooxypyruvate <=> O-Phospho-L-serine. O-Phospho-L-serine + 2-Oxoglutarate <=> 3-Phosphonooxypyruvate + L-Glutamate (R04173, EC 2.6.1.52). Catalysed by phosphoserine aminotransferase: serC (LM5923_0032).
(3) O-Phospho-L-serine => L-Serine. Reaction R00582. No gene is listed for this step.

Formaldehyde assimilation, ribulose monophosphate pathway (module M00345, partly present):
(1) D-Ribulose 5-phosphate + Formaldehyde <=> D-arabino-Hex-3-ulose 6-phosphate. Reaction R05338. No gene is listed for this step.
(2) D-arabino-Hex-3-ulose 6-phosphate <=> D-Fructose 6-phosphate. Reaction R05339. No gene is listed for this step.
(3) D-Fructose 6-phosphate <=> D-Fructose 1,6-bisphosphate. ATP + D-Fructose 6-phosphate <=> ADP + D-Fructose 1,6-bisphosphate (R00756, EC 2.7.1.11). Catalysed by 6-phosphofructokinase 1: pfkA (LM5923_1669).
(4) D-Fructose 1,6-bisphosphate <=> D-Glyceraldehyde 3-phosphate. D-Fructose 1,6-bisphosphate <=> Glycerone phosphate + D-Glyceraldehyde 3-phosphate (R01068, EC 4.1.2.13). Catalysed by fructose-bisphosphate aldolase, class II: LM5923_0393, LM5923_2287, LM5923_2288.

Further reactions:
* L-Threonine => 2-Oxobutanoate. L-Threonine <=> 2-Oxobutanoate + Ammonia (R00996, EC 4.3.1.19). Catalysed by threonine dehydratase: ilvA (LM5923_2144).
* O-Phospho-L-homoserine => L-Threonine. O-Phospho-L-homoserine + H2O <=> L-Threonine + Orthophosphate (R01466, EC 4.2.3.1). Catalysed by threonine synthase: thrC (LM5923_2690).
* L-Arogenate => L-Phenylalanine. L-Arogenate <=> L-Phenylalanine + H2O + CO2 (R00691, EC 4.2.1.51). Catalysed by prephenate dehydratase: LM5923_1633.
* D-Ribose 5-phosphate => 5-Phospho-alpha-D-ribose 1-diphosphate. ATP + D-Ribose 5-phosphate <=> AMP + 5-Phospho-alpha-D-ribose 1-diphosphate (R01049, EC 2.7.6.1). Catalysed by ribose-phosphate pyrophosphokinase: LM5923_0531, prs (LM5923_2768).
* Pyruvate => Oxaloacetate. ATP + Pyruvate + HCO3- <=> ADP + Orthophosphate + Oxaloacetate (R00344, EC 6.4.1.1). Catalysed by pyruvate carboxylase: pycA (LM5923_1109).
* 3-Methyl-2-oxobutanoic acid => alpha-Isopropylmalate. alpha-Isopropylmalate + CoA <=> Acetyl-CoA + 3-Methyl-2-oxobutanoic acid + H2O (R01213, EC 2.3.3.13). Catalysed by 2-isopropylmalate synthase: leuA (LM5923_2140).
* alpha-Isopropylmalate => (2R,3S)-3-Isopropylmalate. (2R,3S)-3-Isopropylmalate <=> alpha-Isopropylmalate (R10170, EC 4.2.1.33). Catalysed by 3-isopropylmalate/(R)-2-methylmalate dehydratase large subunit: leuC; 3-isopropylmalate/(R)-2-methylmalate dehydratase small subunit: leuD.
* (2R,3S)-3-Isopropylmalate => 4-Methyl-2-oxopentanoate. (2R,3S)-3-Isopropylmalate + NAD+ <=> 4-Methyl-2-oxopentanoate + CO2 + NADH + H+ (R10052, EC 1.1.1.85). Catalysed by 3-isopropylmalate dehydrogenase: leuB.
* L-Aspartate <=> Oxaloacetate. L-Aspartate + 2-Oxoglutarate <=> Oxaloacetate + L-Glutamate (R00355, EC 2.6.1.1). Catalysed by aspartate aminotransferase: aspB.
* L-Aspartate => L-Asparagine. ATP + L-Aspartate + L-Glutamine + H2O <=> AMP + Diphosphate + L-Asparagine + L-Glutamate (R00578, EC 6.3.5.4). Catalysed by asparagine synthase (glutamine-hydrolysing): ansB (LM5923_1762).
* L-Glutamate => L-Glutamine. ATP + L-Glutamate + Ammonia <=> ADP + Orthophosphate + L-Glutamine (R00253, EC 6.3.1.2). Catalysed by glutamine synthetase: glnA (LM5923_1390).
* L-Glutamine => L-Glutamate. 2 L-Glutamate + NADP+ <=> L-Glutamine + 2-Oxoglutarate + NADPH + H+ (R00114, EC 1.4.1.13). Catalysed by glutamate synthase (NADPH) large chain: LM5923_1885; glutamate synthase (NADPH) small chain: gltD (LM5923_1884).
* Glycine <=> L-Serine. 5,10-Methylenetetrahydrofolate + Glycine + H2O <=> Tetrahydrofolate + L-Serine (R00945, EC 2.1.2.1). Catalysed by glycine hydroxymethyltransferase: glyA (LM5923_2683).
* L-Serine => Pyruvate. L-Serine <=> Pyruvate + Ammonia (R00220, EC 4.3.1.17, 4.3.1.19). Catalysed by L-serine dehydratase: LM5923_1965, LM5923_1966; threonine dehydratase: ilvA.
* (S)-1-Pyrroline-5-carboxylate => L-Proline. L-Proline + NAD+ <=> (S)-1-Pyrroline-5-carboxylate + NADH + H+ (R01248, EC 1.5.1.2). Catalysed by pyrroline-5-carboxylate reductase: proC, LM5923_1480.
* O-Phospho-L-serine => L-Cysteine. O-Phospho-L-serine + Hydrogen sulfide <=> L-Cysteine + Orthophosphate (R07274, EC 2.5.1.47). Catalysed by cysteine synthase: cysK.
* L-Histidinol => L-Histidine. L-Histidinol + 2 NAD+ + H2O <=> L-Histidine + 2 NADH + 2 H+ (R01158, EC 1.1.1.23). Catalysed by histidinol dehydrogenase: hisD.
* L-Leucine <=> 4-Methyl-2-oxopentanoate. L-Leucine + 2-Oxoglutarate <=> 4-Methyl-2-oxopentanoate + L-Glutamate (R01090, EC 2.6.1.42). Catalysed by branched-chain amino acid aminotransferase: LM5923_1014.

Modules complete in this genome:
* Valine/isoleucine biosynthesis, pyruvate => valine / 2-oxobutanoate => isoleucine (M00019)
* Cysteine biosynthesis, serine => cysteine (M00021)
* Shikimate pathway, phosphoenolpyruvate + erythrose-4P => chorismate (M00022)
* Tryptophan biosynthesis, chorismate => tryptophan (M00023)
* Histidine biosynthesis, PRPP => histidine (M00026)
* Ornithine biosynthesis, glutamate => ornithine (M00028)
* Citrate cycle, first carbon oxidation, oxaloacetate => 2-oxoglutarate (M00010)
* Glycolysis, core module involving three-carbon compounds (M00002)
* PRPP biosynthesis, ribose-5P => PRPP (M00005)
* Lysine biosynthesis, acetyl-DAP pathway, aspartate => lysine (M00525)
* Pentose phosphate pathway, non-oxidative phase, fructose-6P => ribose-5P (M00007)
* Proline biosynthesis, glutamate => proline (M00015)
* Methionine biosynthesis, aspartate => homoserine => methionine (M00017)
* Threonine biosynthesis, aspartate => homoserine => threonine (M00018)
* Isoleucine biosynthesis, threonine => 2-oxobutanoate => isoleucine (M00570)
* Leucine biosynthesis, 2-oxoisovalerate => 2-oxoisocaproate (M00432)
* Arginine biosynthesis, ornithine => arginine (M00844)
